Oxidative Phosphorylation in Anaerotignum propionicum DSM 1682 X2
Subsystem of EMBL GEMs Anaerotignum propionicum DSM 1682 X2, a genome-scale metabolic model of Anaerotignum propionicum DSM 1682 X2. It holds 6 reactions and 5 genes.
The model file names no subsystems; reactions are grouped by the subsystem or pathway that their identifiers have in BiGG, VMH, KEGG or MetaCyc, so a group may be only a fragment of its pathway.

1. Calcium transport via ABC system (CA2abc), EC 3.6.3.8
   ATP [cytosol] + H2O [cytosol] + Calcium [extracellular space] => ADP [cytosol] + Calcium [cytosol] + H+ [cytosol] + Phosphate [cytosol]
   Genes: WP_066046565.1

2. Glucose dehydrogenase (ubiquinone-8 as acceptor) (periplasm) (GLCDpp)
   Ubiquinone-8 [cytosol] + D-Glucose [periplasm] + H2O [periplasm] => Ubiquinol-8 [cytosol] + D-Gluconate [periplasm] + H+ [periplasm]
   Genes: WP_082754270.1

3. L-Lactate dehydrogenase (ubiquinone) (L_LACD2), EC 1.1.2.3
   L-Lactate + Ubiquinone-8 => Pyruvate + Ubiquinol-8  (cytosol)
   Genes: WP_066046539.1

4. Thioredoxin reductase (NADPH) (TRDR), EC 1.8.1.9
   H+ + Nicotinamide adenine dinucleotide phosphate - reduced + Oxidized thioredoxin => Nicotinamide adenine dinucleotide phosphate + Reduced thioredoxin  (cytosol)
   Genes: WP_066046587.1 or WP_066051180.1

5. L-Lactate dehydrogenase (menaquinone) (L_LACD3), EC 1.1.2.3
   L-Lactate + Menaquinone 8 => Menaquinol 8 + Pyruvate  (cytosol)
   Genes: WP_066046539.1

6. Nitrate reductase (Menaquinol-8) (periplasm) (NO3R2pp)
   2 H+ [cytosol] + Menaquinol 8 [cytosol] + Nitrate [cytosol] => H2O [cytosol] + Menaquinone 8 [cytosol] + Nitrite [cytosol] + 2 H+ [periplasm]